Cardiolipin Biosynthesis CL(i-13:0/i-14:0/a-17:0/i-19:0)[rac] (SMP0392227)

Organism: Homo sapiens
Category: Metabolite Pathway / Metabolic

Summary
Cardiolipin (CL) is an important component of the inner mitochondrial membrane where it constitutes about 20% of the total lipid composition. It is essential for the optimal function of numerous enzymes that are involved in mitochondrial energy metabolism (Wikipedia). Cardiolipin biosynthesis occurs mainly in the mitochondria, but there also exists an alternative synthesis route for CDP-diacylglycerol that takes place in the endoplasmic reticulum. This second route may supplement this pathway. All membrane-localized enzymes are coloured dark green in the image. First, dihydroxyacetone phosphate (or glycerone phosphate) from glycolysis is used by the cytosolic enzyme glycerol-3-phosphate dehydrogenase [NAD(+)] to synthesize sn-glycerol 3-phosphate. Second, the mitochondrial outer membrane enzyme glycerol-3-phosphate acyltransferase esterifies an acyl-group to the sn-1 position of sn-glycerol 3-phosphate to form 1-acyl-sn-glycerol 3-phosphate (lysophosphatidic acid or LPA). Third, the enzyme 1-acyl-sn-glycerol-3-phosphate acyltransferase converts LPA into phosphatidic acid (PA or 1,2-diacyl-sn-glycerol 3-phosphate) by esterifying an acyl-group to the sn-2 position of the glycerol backbone. PA is then transferred to the inner mitochondrial membrane to continue cardiolipin synthesis. Fourth, magnesium-dependent phosphatidate cytidylyltransferase catalyzes the conversion of PA into CDP-diacylglycerol. Fifth, CDP-diacylglycerol--glycerol-3-phosphate 3-phosphatidyltransferase synthesizes phosphatidylglycerophosphate (PGP). Sixth, phosphatidylglycerophosphatase and protein-tyrosine phosphatase dephosphorylates PGP to form phosphatidylglycerol (PG). Last, cardiolipin synthase catalyzes the synthesis of cardiolipin by transferring a phosphatidyl group from a second CDP-diacylglycerol to PG. It requires a divalent metal cation cofactor.

Proteins
Glycerol-3-phosphate dehydrogenase [NAD(+)], cytoplasmic (GPD1, P21695); 1-Acyl-sn-glycerol-3-phosphate acyltransferase epsilon (AGPAT5, Q9NUQ2); Phosphatidate cytidylyltransferase 2 (CDS2, O95674); CDP-diacylglycerol--glycerol-3-phosphate 3-phosphatidyltransferase, mitochondrial (PGS1, Q32NB8); Phosphatidylglycerophosphatase and protein-tyrosine phosphatase 1 (PTPMT1, Q8WUK0); Cardiolipin synthase (CRLS1, Q9UJA2); Glycerol-3-phosphate acyltransferase

Genes in the diagram
GPAM

Metabolites
CDP-DG(a-17:0/i-19:0); CDP-DG(i-13:0/i-14:0); Coenzyme A; Cytidine monophosphate; Cytidine triphosphate; Dihydroxyacetone phosphate; Glycerol 3-phosphate; Hydrogen Ion; Isotetradecanoyl-CoA; Isotridecanoyl-CoA; LysoPA(i-13:0/0:0); NAD; NADH; PA(i-13:0/i-14:0); PG(16:0/16:0); PGP(i-13:0/i-14:0); Phosphate; Pyrophosphate; Water

Reactions among these elements
1. Dihydroxyacetone phosphate + NADH => Glycerol 3-phosphate + NAD; catalysed by Glycerol-3-phosphate dehydrogenase [NAD(+)], cytoplasmic (GPD1)
2. Isotridecanoyl-CoA + Glycerol 3-phosphate => Coenzyme A + LysoPA(i-13:0/0:0); catalysed by Glycerol-3-phosphate acyltransferase (GPAM)
3. LysoPA(i-13:0/0:0) + Isotetradecanoyl-CoA => PA(i-13:0/i-14:0) + Coenzyme A; catalysed by 1-Acyl-sn-glycerol-3-phosphate acyltransferase epsilon (AGPAT5)
4. Cytidine triphosphate + PA(i-13:0/i-14:0) => Pyrophosphate + CDP-DG(i-13:0/i-14:0); catalysed by Phosphatidate cytidylyltransferase 2 (CDS2)
5. CDP-DG(i-13:0/i-14:0) + Glycerol 3-phosphate => PGP(i-13:0/i-14:0) + Cytidine monophosphate; catalysed by CDP-diacylglycerol--glycerol-3-phosphate 3-phosphatidyltransferase, mitochondrial (PGS1)

References
PMID 16678169, PMID 21173190, PMID 22409430, PMID 16460752, PMID 24549054, PMID 7772607, PMID 14702039, PMID 17974005